Reactions with no subsystem in an organism or community that the file does not name
Subsystem of SRR9205809.asm1 (Gibbons-Lab/2021_microbiome_course_data), a genome-scale metabolic model of an organism or community that the file does not name. It holds 28 reactions and 21 genes.

reaction | equation | compartment | EC | gene rule | PMID
AALDH: Aryl alcohol dehydrogenase | NADH + Phenylacetaldehyde ⇌ NAD+ + Phenylethyl alcohol | cytosol | - | - | -
AIRCra: Phosphoribosylaminoimidazole carboxylase | 5-amino-1-(5-phospho-D-ribosyl)imidazole + ATP + CO2 + H2O → 5-Carboxyamino-1-(5-phospho-D-ribosyl)imidazole + ADP + 2 H+ + Phosphate | cytosol | - | k141_14_21 | -
AIRCrb: Phosphoribosylaminoimidazole carboxymutase | 5-Carboxyamino-1-(5-phospho-D-ribosyl)imidazole → 5-amino-1-(5-phospho-D-ribosyl)imidazole-4-carboxylate | cytosol | - | k141_14_22 | -
ASPO5_2: L-aspartate oxidase (deaminating; oxaloacetate) | L-Aspartate + H2O + O2 → Hydrogen peroxide + H+ + Ammonia + Oxaloacetate | cytosol | - | k141_48_239 | -
CATpp: Catalase  periplasm | 2 Hydrogen peroxide → 2 H2O + O2 | periplasm | - | k141_62_38 | -
CTPS1_2: CTP synthase (NH3) | ATP + Ammonia + UTP → ADP + CTP + H+ + Phosphate | cytosol | - | k141_8_67 | -
Growth: Biomass reaction | 0.000223 10-Formyltetrahydrofolate + 0.513689 L-Alanine + 0.000223 S-Adenosyl-L-methionine + 0.295792 L-Arginine + 0.241055 L-Asparagine + 0.241055 L-Aspartate + 54.1248 ATP + 0.005205 Calcium + 0.005205 Chloride + 0.000576 CoA + 0.0001 Co2+ + 0.133508 CTP + 0.000709 Copper + 0.09158 L-Cysteine + 0.026166 DATP + 0.027017 DCTP + 0.027017 DGTP + 0.026166 DTTP + 0.000223 FAD + 0.006715 Fe2+ + 0.007808 Iron (Fe3+) + 0.26316 L-Glutamine + 0.26316 L-Glutamate + 0.612638 Glycine + 0.215096 GTP + 48.6015 H2O + 0.094738 L-Histidine + 0.290529 L-Isoleucine + 0.195193 Potassium + 0.450531 L-Leucine + 0.343161 L-Lysine + 0.153686 L-Methionine + 0.008675 Magnesium + 0.000223 5,10-Methylenetetrahydrofolate + 0.000691 Manganese + 0.0001 Menaquinol 8 + 0.001831 NAD+ + 0.000447 NADP+ + 0.185265 L-Phenylalanine + 0.221055 L-Proline + 0.000223 Pyridoxal 5'-phosphate + 0.000223 Riboflavin C17H20N4O6 + 0.215792 L-Serine + 0.004338 Sulfate + 0.000223 5,6,7,8-Tetrahydrofolate + 0.000223 Thiamine diphosphate + 0.253687 L-Threonine + 0.056843 L-Tryptophan + 0.137896 L-Tyrosine + 0.1 Undecaprenyl-diphospho-N-acetylmuramoyl-(N-acetylglucosamine)-L-ala-D-glu-meso-2,6-diaminopimeloyl-D-ala-D-ala + 0.144104 UTP + 0.423162 L-Valine + 0.000341 Zinc → 53.95 ADP + 53.95 H+ + 53.9457 Phosphate + 0.773903 Diphosphate | cytosol | - | - | -
FGFT | N2-Formyl-N1-(5-phospho-D-ribosyl)glycinamide + 2 H+ + 5,6,7,8-Tetrahydrofolate → N1-(5-Phospho-D-ribosyl)glycinamide + H2O + 5,10-Methenyltetrahydrofolate | cytosol | - | k141_14_16 or k141_52_37 | -
FRDx: Fumarate reductase NADH | Fumarate + H+ + NADH → NAD+ + Succinate | cytosol | - | k141_49_121 | -
GALM: Aldose 1 epimerase | D-Galactose ⇌ Alpha D galactose | cytosol | - | k141_62_56 | -
GALK2: Galactokinase | Alpha D galactose + ATP → ADP + Alpha-D-Galactose 1-phosphate + H+ | cytosol | - | k141_66_123 | -
GLNS_1: Glutamine synthetase | ATP + L-Glutamate + Ammonia → ADP + L-Glutamine + Phosphate | cytosol | - | k141_66_19 | -
GLUTRS_2: Glutamyl tRNA synthetase | ATP + L-Glutamate + TRNA (Glu) → AMP + L-Glutamyl-tRNA(Glu) + Diphosphate | cytosol | - | k141_62_57 | -
GOR1: Glycine oxidoreductase (NADH) | Glyoxylate + 2 H+ + NADH + Ammonia → Glycine + H2O + NAD+ | cytosol | - | k141_36_24 | -
HISTDa_1: Histidinol dehydrogenase | L-Histidinol + NAD+ → 2 H+ + L-Histidinal + NADH | cytosol | - | k141_27_29 | -
HISTDb_1: Histidinal dehydrogenase | H2O + L-Histidinal + NAD+ → H+ + L-Histidine + NADH | cytosol | - | k141_27_29 | -
MECDPDH3_syn: 2C-methyl-D-erythritol 2,4 cyclodiphosphate dehydratase (FRDX) | 2-C-methyl-D-erythritol 2,4-cyclodiphosphate + 2 Reduced ferredoxin + H+ → 2 Oxidized ferredoxin + 1-hydroxy-2-methyl-2-(E)-butenyl 4-diphosphate + H2O | cytosol | - | k141_48_489 | -
NADHPO: NADH peroxidase | Hydrogen peroxide + H+ + NADH → 2 H2O + NAD+ | cytosol | 1.11.1.1 | k141_48_494 and k141_48_495 | -
NOX: NADH oxidase | H+ + NADH + O2 → Hydrogen peroxide + NAD+ | cytosol | 1.6.3.1, 1.6.3.3 | k141_36_8 | -
PDC | 2-(alpha-Hydroxyethyl)thiamine diphosphate ⇌ Acetaldehyde + Thiamine diphosphate | cytosol | - | - | -
ACLSa_1: Pyruvate acetaldehydetransferase (decarboxylating) | 2 H+ + Pyruvate + Thiamine diphosphate → 2-(alpha-Hydroxyethyl)thiamine diphosphate + CO2 | cytosol | - | k141_24_32 | -
ACHBS2: 2-aceto-2-hydroxybutanoate synthase | 2-(alpha-Hydroxyethyl)thiamine diphosphate + 2-Oxobutanoate → (S)-2-Aceto-2-hydroxybutanoate + H+ + Thiamine diphosphate | cytosol | - | k141_24_32 | -
ACLSb_1: Acetolactate synthase | 2-(alpha-Hydroxyethyl)thiamine diphosphate + Pyruvate → (S)-2-Acetolactate + H+ + Thiamine diphosphate | cytosol | - | k141_24_32 | -
PPTHpp: Phosphonate hydrogenase (periplasm) | H2O + Phosphonate → Hydrogen + Phosphate | periplasm | - | k141_5_4 | -
PREN: Prenyl transferase | Farnesyl diphosphate + 4 Isopentenyl diphosphate → All-trans-Heptaprenyl diphosphate + 4 Diphosphate | cytosol | - | k141_65_159 | -
UREA_1: Urease | H2O + Urea → CO2 + 2 Ammonia | cytosol | - | - | -
ANSN: Anthranilate synthase (NH3) | Chorismate + Ammonia → Anthranilate + H2O + Pyruvate | cytosol | - | - | -
ALAD_L2: L-alanine dehydrogenase | 2 H+ + NADH + Ammonia + Pyruvate → L-Alanine + H2O + NAD+ | cytosol | - | k141_36_24 | -